Aflatoxin biosynthesis in Acidithiobacillus ferrooxidans (strain ATCC 23270 / DSM 14882 / NCIB 8455)
Subsystem of Path2Models BMID000000141497, a genome-scale metabolic model of Acidithiobacillus ferrooxidans (strain ATCC 23270 / DSM 14882 / NCIB 8455). It holds 1 reaction and 4 genes.
The model assigns no subsystems; reactions are grouped by the KEGG pathway of their KEGG reaction, so a group may be only a fragment of its pathway. Arrows are two-way because the pipeline did not curate directions.

reaction | equation | compartment | EC | gene rule | PMID
Acetyl-CoA:carbon-dioxide ligase (ADP-forming) | H(+) + malonyl-CoA(5-) + ADP + phosphate ⇌ acetyl-CoA(4-) + ATP + bicarbonate | intracellular | 6.4.1.2 | accC or accB or AFE_RS06830 or accD | -